Cardiolipin Biosynthesis CL(13:0/a-13:0/18:0/i-20:0) (SMP0196115, PW197808)

Organism: Homo sapiens
Category: Metabolite Pathway / Metabolic

Summary
Cardiolipin (CL) is an important component of the inner mitochondrial membrane where it constitutes about 20% of the total lipid composition. It is essential for the optimal function of numerous enzymes that are involved in mitochondrial energy metabolism (Wikipedia). Cardiolipin biosynthesis occurs mainly in the mitochondria, but there also exists an alternative synthesis route for CDP-diacylglycerol that takes place in the endoplasmic reticulum. This second route may supplement this pathway. All membrane-localized enzymes are coloured dark green in the image. First, dihydroxyacetone phosphate (or glycerone phosphate) from glycolysis is used by the cytosolic enzyme glycerol-3-phosphate dehydrogenase [NAD(+)] to synthesize sn-glycerol 3-phosphate. Second, the mitochondrial outer membrane enzyme glycerol-3-phosphate acyltransferase esterifies an acyl-group to the sn-1 position of sn-glycerol 3-phosphate to form 1-acyl-sn-glycerol 3-phosphate (lysophosphatidic acid or LPA). Third, the enzyme 1-acyl-sn-glycerol-3-phosphate acyltransferase converts LPA into phosphatidic acid (PA or 1,2-diacyl-sn-glycerol 3-phosphate) by esterifying an acyl-group to the sn-2 position of the glycerol backbone. PA is then transferred to the inner mitochondrial membrane to continue cardiolipin synthesis. Fourth, magnesium-dependent phosphatidate cytidylyltransferase catalyzes the conversion of PA into CDP-diacylglycerol. Fifth, CDP-diacylglycerol--glycerol-3-phosphate 3-phosphatidyltransferase synthesizes phosphatidylglycerophosphate (PGP). Sixth, phosphatidylglycerophosphatase and protein-tyrosine phosphatase dephosphorylates PGP to form phosphatidylglycerol (PG). Last, cardiolipin synthase catalyzes the synthesis of cardiolipin by transferring a phosphatidyl group from a second CDP-diacylglycerol to PG. It requires a divalent metal cation cofactor.

References
PMID 16678169, PMID 21173190, PMID 22409430, PMID 16460752, PMID 24549054, PMID 7772607, PMID 14702039, PMID 17974005